# Biosynthesis of secondary metabolites - Peribacillus muralis (part 1 of 3)
KEGG pathway bmur01110
Organism: Peribacillus muralis (Prokaryotes > Bacteria > Bacilli > Peribacillus)
Projected from a reference pathway through KEGG orthologs, so not all of it need apply to this organism.
Class: Pathway map

## Valine/isoleucine biosynthesis, pyruvate => valine / 2-oxobutanoate => isoleucine (module M00019, complete in this genome)
1) Pyruvate <=> (S)-2-Acetolactate. (S)-2-Acetolactate + CO2 <=> 2 Pyruvate (R00226, EC 2.2.1.6). Catalysed by acetolactate synthase I/II/III large subunit: ABE28_005025, ABE28_016545; acetolactate synthase I/III small subunit: ABE28_016540.
2) (S)-2-Acetolactate <=> 3-Hydroxy-3-methyl-2-oxobutanoic acid (R05071, EC 1.1.1.86). Catalysed by ketol-acid reductoisomerase: ABE28_016535.
3) 3-Hydroxy-3-methyl-2-oxobutanoic acid <=> (R)-2,3-Dihydroxy-3-methylbutanoate. (R)-2,3-Dihydroxy-3-methylbutanoate + NADP+ <=> 3-Hydroxy-3-methyl-2-oxobutanoic acid + NADPH + H+ (R04440, EC 1.1.1.86). Catalysed by ketol-acid reductoisomerase: ABE28_016535.
- Alternative to steps 2-3: (S)-2-Acetolactate => (R)-2,3-Dihydroxy-3-methylbutanoate. (R)-2,3-Dihydroxy-3-methylbutanoate + NADP+ <=> (S)-2-Acetolactate + NADPH + H+ (R04439, EC 1.1.1.86). Catalysed by ketol-acid reductoisomerase: ABE28_016535.
4) (R)-2,3-Dihydroxy-3-methylbutanoate <=> 3-Methyl-2-oxobutanoic acid. (R)-2,3-Dihydroxy-3-methylbutanoate <=> 3-Methyl-2-oxobutanoic acid + H2O (R04441, EC 4.2.1.9). Catalysed by dihydroxy-acid dehydratase: ABE28_013425.
5) 3-Methyl-2-oxobutanoic acid <=> L-Valine. L-Valine + 2-Oxoglutarate <=> 3-Methyl-2-oxobutanoic acid + L-Glutamate (R01214, EC 2.6.1.42). Catalysed by branched-chain amino acid aminotransferase: ABE28_012185.
6) New starting compound: 2-Oxobutanoate <=> (S)-2-Aceto-2-hydroxybutanoate. Pyruvate + 2-Oxobutanoate <=> (S)-2-Aceto-2-hydroxybutanoate + CO2 (R08648, EC 2.2.1.6). Catalysed by acetolactate synthase I/II/III large subunit: ABE28_005025, ABE28_016545; acetolactate synthase I/III small subunit: ABE28_016540.
7) (S)-2-Aceto-2-hydroxybutanoate <=> (R)-3-Hydroxy-3-methyl-2-oxopentanoate (R05069, EC 1.1.1.86). Catalysed by ketol-acid reductoisomerase: ABE28_016535.
8) (R)-3-Hydroxy-3-methyl-2-oxopentanoate <=> (R)-2,3-Dihydroxy-3-methylpentanoate. (R)-2,3-Dihydroxy-3-methylpentanoate + NADP+ <=> (R)-3-Hydroxy-3-methyl-2-oxopentanoate + NADPH + H+ (R05068, EC 1.1.1.86). Catalysed by ketol-acid reductoisomerase: ABE28_016535.
9) (R)-2,3-Dihydroxy-3-methylpentanoate <=> (S)-3-Methyl-2-oxopentanoic acid. (R)-2,3-Dihydroxy-3-methylpentanoate <=> (S)-3-Methyl-2-oxopentanoic acid + H2O (R05070, EC 4.2.1.9). Catalysed by dihydroxy-acid dehydratase: ABE28_013425.
10) (S)-3-Methyl-2-oxopentanoic acid <=> L-Isoleucine. L-Isoleucine + 2-Oxoglutarate <=> (S)-3-Methyl-2-oxopentanoic acid + L-Glutamate (R02199, EC 2.6.1.42). Catalysed by branched-chain amino acid aminotransferase: ABE28_012185.

## Histidine biosynthesis, PRPP => histidine (module M00026, complete in this genome)
1) 5-Phospho-alpha-D-ribose 1-diphosphate <=> 1-(5-Phospho-D-ribosyl)-ATP. 1-(5-Phospho-D-ribosyl)-ATP + Diphosphate <=> ATP + 5-Phospho-alpha-D-ribose 1-diphosphate (R01071, EC 2.4.2.17). Catalysed by ATP phosphoribosyltransferase: ABE28_022245; ATP phosphoribosyltransferase regulatory subunit: ABE28_022250.
2) 1-(5-Phospho-D-ribosyl)-ATP <=> Phosphoribosyl-AMP. 1-(5-Phospho-D-ribosyl)-ATP + H2O <=> Phosphoribosyl-AMP + Diphosphate (R04035, EC 3.6.1.31). Catalysed by phosphoribosyl-AMP cyclohydrolase / phosphoribosyl-ATP pyrophosphohydrolase: ABE28_022215.
3) Phosphoribosyl-AMP <=> 5-(5-Phospho-D-ribosylaminoformimino)-1-(5-phosphoribosyl)-imidazole-4-carboxamide. Phosphoribosyl-AMP + H2O <=> 5-(5-Phospho-D-ribosylaminoformimino)-1-(5-phosphoribosyl)-imidazole-4-carboxamide (R04037, EC 3.5.4.19). Catalysed by phosphoribosyl-AMP cyclohydrolase / phosphoribosyl-ATP pyrophosphohydrolase: ABE28_022215.
4) 5-(5-Phospho-D-ribosylaminoformimino)-1-(5-phosphoribosyl)-imidazole-4-carboxamide <=> N-(5'-Phospho-D-1'-ribulosylformimino)-5-amino-1-(5''-phospho-D-ribosyl)-4-imidazolecarboxamide (R04640, EC 5.3.1.16). Catalysed by phosphoribosylformimino-5-aminoimidazole carboxamide ribotide isomerase: ABE28_022225.
5) N-(5'-Phospho-D-1'-ribulosylformimino)-5-amino-1-(5''-phospho-D-ribosyl)-4-imidazolecarboxamide <=> D-erythro-1-(Imidazol-4-yl)glycerol 3-phosphate. N-(5'-Phospho-D-1'-ribulosylformimino)-5-amino-1-(5''-phospho-D-ribosyl)-4-imidazolecarboxamide + L-Glutamine <=> D-erythro-1-(Imidazol-4-yl)glycerol 3-phosphate + 1-(5'-Phosphoribosyl)-5-amino-4-imidazolecarboxamide + L-Glutamate (R04558, EC 4.3.2.10). Catalysed by imidazole glycerol-phosphate synthase subunit HisF: ABE28_022220; imidazole glycerol-phosphate synthase subunit HisH: ABE28_022230.
6) D-erythro-1-(Imidazol-4-yl)glycerol 3-phosphate <=> 3-(Imidazol-4-yl)-2-oxopropyl phosphate. D-erythro-1-(Imidazol-4-yl)glycerol 3-phosphate <=> 3-(Imidazol-4-yl)-2-oxopropyl phosphate + H2O (R03457, EC 4.2.1.19). Catalysed by imidazoleglycerol-phosphate dehydratase: ABE28_022235.
7) 3-(Imidazol-4-yl)-2-oxopropyl phosphate <=> L-Histidinol phosphate. L-Histidinol phosphate + 2-Oxoglutarate <=> 3-(Imidazol-4-yl)-2-oxopropyl phosphate + L-Glutamate (R03243, EC 2.6.1.9). Catalysed by histidinol-phosphate aminotransferase: ABE28_005400, ABE28_014240.
8) L-Histidinol phosphate <=> L-Histidinol. L-Histidinol phosphate + H2O <=> L-Histidinol + Orthophosphate (R03013, EC 3.1.3.15). Catalysed by histidinol-phosphatase (PHP family): ABE28_017245.
9) L-Histidinol <=> L-Histidinal. L-Histidinol + NAD+ <=> L-Histidinal + NADH + H+ (R03012, EC 1.1.1.23). Catalysed by histidinol dehydrogenase: ABE28_022240.
10) L-Histidinal <=> L-Histidine. L-Histidinal + H2O + NAD+ <=> L-Histidine + NADH + H+ (R01163, EC 1.1.1.23). Catalysed by histidinol dehydrogenase: ABE28_022240.

## Menaquinone biosynthesis, chorismate (+ polyprenyl-PP) => menaquinol (module M00116, complete in this genome)
1) Chorismate <=> Isochorismate (R01717, EC 5.4.4.2). Catalysed by isochorismate synthase: ABE28_001155; menaquinone-specific isochorismate synthase: ABE28_020815.
2) Isochorismate <=> 2-Succinyl-5-enolpyruvyl-6-hydroxy-3-cyclohexene-1-carboxylate. Isochorismate + 2-Oxoglutarate <=> 2-Succinyl-5-enolpyruvyl-6-hydroxy-3-cyclohexene-1-carboxylate + CO2 (R08165, EC 2.2.1.9). Catalysed by 2-succinyl-5-enolpyruvyl-6-hydroxy-3-cyclohexene-1-carboxylate synthase: ABE28_020810.
3) 2-Succinyl-5-enolpyruvyl-6-hydroxy-3-cyclohexene-1-carboxylate <=> (1R,6R)-6-Hydroxy-2-succinylcyclohexa-2,4-diene-1-carboxylate. 2-Succinyl-5-enolpyruvyl-6-hydroxy-3-cyclohexene-1-carboxylate <=> (1R,6R)-6-Hydroxy-2-succinylcyclohexa-2,4-diene-1-carboxylate + Pyruvate (R08166, EC 4.2.99.20). Catalysed by 2-succinyl-6-hydroxy-2,4-cyclohexadiene-1-carboxylate synthase: ABE28_020805.
4) (1R,6R)-6-Hydroxy-2-succinylcyclohexa-2,4-diene-1-carboxylate <=> 2-Succinylbenzoate. 2-Succinylbenzoate + H2O <=> (1R,6R)-6-Hydroxy-2-succinylcyclohexa-2,4-diene-1-carboxylate (R04031, EC 4.2.1.113). Catalysed by o-succinylbenzoate synthase: ABE28_020790.
5) 2-Succinylbenzoate <=> 2-Succinylbenzoyl-CoA. ATP + 2-Succinylbenzoate + CoA <=> AMP + Diphosphate + 2-Succinylbenzoyl-CoA (R04030, EC 6.2.1.26). Catalysed by o-succinylbenzoate---CoA ligase: ABE28_020795.
6) 2-Succinylbenzoyl-CoA <=> 1,4-Dihydroxy-2-naphthoyl-CoA. 2-Succinylbenzoyl-CoA <=> 1,4-Dihydroxy-2-naphthoyl-CoA + H2O (R07263, EC 4.1.3.36). Catalysed by naphthoate synthase: ABE28_020800.
7) 1,4-Dihydroxy-2-naphthoyl-CoA <=> 1,4-Dihydroxy-2-naphthoate. 1,4-Dihydroxy-2-naphthoyl-CoA + H2O <=> 1,4-Dihydroxy-2-naphthoate + CoA (R07262, EC 3.1.2.28). Catalysed by 1,4-dihydroxy-2-naphthoyl-CoA hydrolase: ABE28_021505.
8) 1,4-Dihydroxy-2-naphthoate + all-trans-Polyprenyl diphosphate <=> Demethylmenaquinol. all-trans-Polyprenyl diphosphate + 1,4-Dihydroxy-2-naphthoate <=> Demethylmenaquinol + Diphosphate + CO2 (R10757, EC 2.5.1.74). Catalysed by 1,4-dihydroxy-2-naphthoate polyprenyltransferase: ABE28_020820.
9) Demethylmenaquinol <=> Menaquinol. Demethylmenaquinol + S-Adenosyl-L-methionine <=> Menaquinol + S-Adenosyl-L-homocysteine (R09736, EC 2.1.1.163). Catalysed by demethylmenaquinone methyltransferase / 2-methoxy-6-polyprenyl-1,4-benzoquinol methylase: ABE28_014275.

## C5 isoprenoid biosynthesis, non-mevalonate pathway (module M00096, complete in this genome)
1) D-Glyceraldehyde 3-phosphate + Pyruvate <=> 1-Deoxy-D-xylulose 5-phosphate. Pyruvate + D-Glyceraldehyde 3-phosphate <=> 1-Deoxy-D-xylulose 5-phosphate + CO2 (R05636, EC 2.2.1.7). Catalysed by 1-deoxy-D-xylulose-5-phosphate synthase: ABE28_014925.
2) 1-Deoxy-D-xylulose 5-phosphate <=> 2-C-Methyl-D-erythritol 4-phosphate. 2-C-Methyl-D-erythritol 4-phosphate + NADP+ <=> 1-Deoxy-D-xylulose 5-phosphate + NADPH + H+ (R05688, EC 1.1.1.267). Catalysed by 1-deoxy-D-xylulose-5-phosphate reductoisomerase: ABE28_008125.
3) 2-C-Methyl-D-erythritol 4-phosphate <=> 4-(Cytidine 5'-diphospho)-2-C-methyl-D-erythritol. 2-C-Methyl-D-erythritol 4-phosphate + CTP <=> 4-(Cytidine 5'-diphospho)-2-C-methyl-D-erythritol + Diphosphate (R05633, EC 2.7.7.60). Catalysed by 2-C-methyl-D-erythritol 4-phosphate cytidylyltransferase: ABE28_000460.
4) 4-(Cytidine 5'-diphospho)-2-C-methyl-D-erythritol <=> 2-Phospho-4-(cytidine 5'-diphospho)-2-C-methyl-D-erythritol. 4-(Cytidine 5'-diphospho)-2-C-methyl-D-erythritol + ATP <=> 2-Phospho-4-(cytidine 5'-diphospho)-2-C-methyl-D-erythritol + ADP (R05634, EC 2.7.1.148). Catalysed by 4-diphosphocytidyl-2-C-methyl-D-erythritol kinase: ABE28_000205.
5) 2-Phospho-4-(cytidine 5'-diphospho)-2-C-methyl-D-erythritol <=> 2-C-Methyl-D-erythritol 2,4-cyclodiphosphate. 2-Phospho-4-(cytidine 5'-diphospho)-2-C-methyl-D-erythritol <=> 2-C-Methyl-D-erythritol 2,4-cyclodiphosphate + CMP (R05637, EC 4.6.1.12). Catalysed by 2-C-methyl-D-erythritol 2,4-cyclodiphosphate synthase: ABE28_000465.
6) 2-C-Methyl-D-erythritol 2,4-cyclodiphosphate <=> 1-Hydroxy-2-methyl-2-butenyl 4-diphosphate. 2-C-Methyl-D-erythritol 2,4-cyclodiphosphate + 2 Reduced ferredoxin <=> 1-Hydroxy-2-methyl-2-butenyl 4-diphosphate + H2O + 2 Oxidized ferredoxin (R08689, EC 1.17.7.1). Catalysed by (E)-4-hydroxy-3-methylbut-2-enyl-diphosphate synthase: ABE28_015285. Alternatively: 1-Hydroxy-2-methyl-2-butenyl 4-diphosphate + H2O + Oxidized flavodoxin <=> 2-C-Methyl-D-erythritol 2,4-cyclodiphosphate + Reduced flavodoxin (R10859, EC 1.17.7.3). Catalysed by (E)-4-hydroxy-3-methylbut-2-enyl-diphosphate synthase: ABE28_015285.
7) 1-Hydroxy-2-methyl-2-butenyl 4-diphosphate <=> Isopentenyl diphosphate. 1-Hydroxy-2-methyl-2-butenyl 4-diphosphate + 2 Reduced ferredoxin + 2 H+ <=> Isopentenyl diphosphate + 2 Oxidized ferredoxin + H2O (R05884, EC 1.17.7.4). Catalysed by 4-hydroxy-3-methylbut-2-en-1-yl diphosphate reductase: ABE28_015340.
8) Isopentenyl diphosphate <=> Dimethylallyl diphosphate (R01123, EC 5.3.3.2). Catalysed by isopentenyl-diphosphate Delta-isomerase: ABE28_014350.

## Siroheme biosynthesis, glutamyl-tRNA => siroheme (module M00846, complete in this genome)
1) L-Glutamyl-tRNA(Glu) <=> (S)-4-Amino-5-oxopentanoate. L-Glutamyl-tRNA(Glu) + NADPH + H+ <=> (S)-4-Amino-5-oxopentanoate + tRNA(Glu) + NADP+ (R04109, EC 1.2.1.70). Catalysed by glutamyl-tRNA reductase: ABE28_016470.
2) (S)-4-Amino-5-oxopentanoate <=> 5-Aminolevulinate. 5-Aminolevulinate <=> (S)-4-Amino-5-oxopentanoate (R02272, EC 5.4.3.8). Catalysed by glutamate-1-semialdehyde 2,1-aminomutase: ABE28_003705, ABE28_016445.
3) 5-Aminolevulinate <=> Porphobilinogen. 2 5-Aminolevulinate <=> Porphobilinogen + 2 H2O (R00036, EC 4.2.1.24). Catalysed by porphobilinogen synthase: ABE28_016450.
4) Porphobilinogen <=> Hydroxymethylbilane. 4 Porphobilinogen + H2O <=> Hydroxymethylbilane + 4 Ammonia (R00084, EC 2.5.1.61). Catalysed by hydroxymethylbilane synthase: ABE28_016460.
5) Hydroxymethylbilane <=> Uroporphyrinogen III. Hydroxymethylbilane <=> Uroporphyrinogen III + H2O (R03165, EC 4.2.1.75). Catalysed by uroporphyrinogen-III synthase: ABE28_016455, ABE28_017515; uroporphyrinogen III methyltransferase / synthase: ABE28_017510.
6) Uroporphyrinogen III <=> Precorrin 2. 2 S-Adenosyl-L-methionine + Uroporphyrinogen III <=> 2 S-Adenosyl-L-homocysteine + Precorrin 2 (R03194, EC 2.1.1.107). Catalysed by uroporphyrin-III C-methyltransferase: ABE28_012065; uroporphyrinogen III methyltransferase / synthase: ABE28_017510.
7) Precorrin 2 <=> Sirohydrochlorin. Precorrin 2 + NAD+ <=> Sirohydrochlorin + NADH + H+ (R03947, EC 1.3.1.76). Catalysed by precorrin-2 dehydrogenase: ABE28_012055.
8) Sirohydrochlorin <=> Siroheme. Siroheme + 2 H+ <=> Fe2+ + Sirohydrochlorin (R02864, EC 4.99.1.4). Catalysed by sirohydrochlorin ferrochelatase: ABE28_012060.

## Shikimate pathway, phosphoenolpyruvate + erythrose-4P => chorismate (module M00022, complete in this genome)
1) Phosphoenolpyruvate + D-Erythrose 4-phosphate <=> 2-Dehydro-3-deoxy-D-arabino-heptonate 7-phosphate. Phosphoenolpyruvate + D-Erythrose 4-phosphate + H2O <=> 2-Dehydro-3-deoxy-D-arabino-heptonate 7-phosphate + Orthophosphate (R01826, EC 2.5.1.54). Catalysed by 3-deoxy-7-phosphoheptulonate synthase / chorismate mutase: ABE28_017330, ABE28_019110.
2) 2-Dehydro-3-deoxy-D-arabino-heptonate 7-phosphate <=> 3-Dehydroquinate. 2-Dehydro-3-deoxy-D-arabino-heptonate 7-phosphate <=> 3-Dehydroquinate + Orthophosphate (R03083, EC 4.2.3.4). Catalysed by 3-dehydroquinate synthase: ABE28_014250.
3) 3-Dehydroquinate <=> 3-Dehydroshikimate. 3-Dehydroquinate <=> 3-Dehydroshikimate + H2O (R03084, EC 4.2.1.10). Catalysed by 3-dehydroquinate dehydratase I: ABE28_001840; 3-dehydroquinate dehydratase II: ABE28_015020.
4) 3-Dehydroshikimate <=> Shikimate. Shikimate + NADP+ <=> 3-Dehydroshikimate + NADPH + H+ (R02413, EC 1.1.1.25). Catalysed by shikimate dehydrogenase: ABE28_015610.
5) Shikimate <=> Shikimate 3-phosphate. ATP + Shikimate <=> ADP + Shikimate 3-phosphate (R02412, EC 2.7.1.71). Catalysed by shikimate kinase: ABE28_001860.
6) Shikimate 3-phosphate <=> 5-O-(1-Carboxyvinyl)-3-phosphoshikimate. Phosphoenolpyruvate + Shikimate 3-phosphate <=> Orthophosphate + 5-O-(1-Carboxyvinyl)-3-phosphoshikimate (R03460, EC 2.5.1.19). Catalysed by 3-phosphoshikimate 1-carboxyvinyltransferase: ABE28_014230.
7) 5-O-(1-Carboxyvinyl)-3-phosphoshikimate <=> Chorismate. 5-O-(1-Carboxyvinyl)-3-phosphoshikimate <=> Chorismate + Orthophosphate (R01714, EC 4.2.3.5). Catalysed by chorismate synthase: ABE28_014255.

## Tryptophan biosynthesis, chorismate => tryptophan (module M00023, complete in this genome)
1) Chorismate <=> Anthranilate. Chorismate + Ammonia <=> Anthranilate + Pyruvate + H2O (R00985, EC 4.1.3.27). Catalysed by anthranilate synthase component I: ABE28_007195; anthranilate synthase component II: ABE28_007200. Alternatively: Chorismate + L-Glutamine <=> Anthranilate + Pyruvate + L-Glutamate (R00986, EC 4.1.3.27). Catalysed by anthranilate synthase component I: ABE28_007195; anthranilate synthase component II: ABE28_007200.
2) Anthranilate <=> N-(5-Phospho-D-ribosyl)anthranilate. N-(5-Phospho-D-ribosyl)anthranilate + Diphosphate <=> Anthranilate + 5-Phospho-alpha-D-ribose 1-diphosphate (R01073, EC 2.4.2.18). Catalysed by anthranilate phosphoribosyltransferase: ABE28_007205.
3) N-(5-Phospho-D-ribosyl)anthranilate <=> 1-(2-Carboxyphenylamino)-1-deoxy-D-ribulose 5-phosphate (R03509, EC 5.3.1.24). Catalysed by phosphoribosylanthranilate isomerase: ABE28_007215.
4) 1-(2-Carboxyphenylamino)-1-deoxy-D-ribulose 5-phosphate <=> Indoleglycerol phosphate. 1-(2-Carboxyphenylamino)-1-deoxy-D-ribulose 5-phosphate <=> Indoleglycerol phosphate + CO2 + H2O (R03508, EC 4.1.1.48). Catalysed by indole-3-glycerol phosphate synthase: ABE28_007210.
5) Indoleglycerol phosphate <=> L-Tryptophan. L-Serine + Indoleglycerol phosphate <=> L-Tryptophan + D-Glyceraldehyde 3-phosphate + H2O (R02722, EC 4.2.1.20). Catalysed by tryptophan synthase alpha chain: ABE28_007225; tryptophan synthase beta chain: ABE28_007220.

## Glyoxylate cycle (module M00012, complete in this genome)
1) Acetyl-CoA + Oxaloacetate <=> Citrate. Citrate + CoA <=> Acetyl-CoA + H2O + Oxaloacetate (R00351, EC 2.3.3.1). Catalysed by citrate synthase: ABE28_000945, ABE28_016960.
2) Citrate <=> cis-Aconitate. Citrate <=> cis-Aconitate + H2O (R01325, EC 4.2.1.3). Catalysed by aconitate hydratase: ABE28_010705.
3) cis-Aconitate <=> Isocitrate. Isocitrate <=> cis-Aconitate + H2O (R01900, EC 4.2.1.3). Catalysed by aconitate hydratase: ABE28_010705.
4) Isocitrate <=> Glyoxylate. Isocitrate <=> Succinate + Glyoxylate (R00479, EC 4.1.3.1). Catalysed by isocitrate/methylisocitrate lyase: ABE28_016975.
5) Acetyl-CoA + Glyoxylate <=> (S)-Malate. (S)-Malate + CoA <=> Acetyl-CoA + H2O + Glyoxylate (R00472, EC 2.3.3.9). Catalysed by malate synthase: ABE28_005065, ABE28_016980.
6) (S)-Malate <=> Oxaloacetate. (S)-Malate + NAD+ <=> Oxaloacetate + NADH + H+ (R00342, EC 1.1.1.37). Catalysed by malate dehydrogenase: ABE28_016950.

## Threonine biosynthesis, aspartate => homoserine => threonine (module M00018, complete in this genome)
1) L-Aspartate <=> 4-Phospho-L-aspartate. ATP + L-Aspartate <=> ADP + 4-Phospho-L-aspartate (R00480, EC 2.7.2.4). Catalysed by aspartate kinase: ABE28_002345, ABE28_008230, ABE28_016680.
2) 4-Phospho-L-aspartate <=> L-Aspartate 4-semialdehyde. L-Aspartate 4-semialdehyde + Orthophosphate + NADP+ <=> 4-Phospho-L-aspartate + NADPH + H+ (R02291, EC 1.2.1.11). Catalysed by aspartate-semialdehyde dehydrogenase: ABE28_008225.
3) L-Aspartate 4-semialdehyde <=> L-Homoserine. L-Homoserine + NAD+ <=> L-Aspartate 4-semialdehyde + NADH + H+ (R01773, EC 1.1.1.3). Catalysed by homoserine dehydrogenase: ABE28_021620. Alternatively: L-Homoserine + NADP+ <=> L-Aspartate 4-semialdehyde + NADPH + H+ (R01775, EC 1.1.1.3). Catalysed by homoserine dehydrogenase: ABE28_021620.
4) L-Homoserine <=> O-Phospho-L-homoserine. ATP + L-Homoserine <=> ADP + O-Phospho-L-homoserine (R01771, EC 2.7.1.39). Catalysed by homoserine kinase: ABE28_021610.
5) O-Phospho-L-homoserine <=> L-Threonine. O-Phospho-L-homoserine + H2O <=> L-Threonine + Orthophosphate (R01466, EC 4.2.3.1). Catalysed by threonine synthase: ABE28_021615.

## Lycopene biosynthesis, geranylgeranyl-PP => lycopene (module M00097, complete in this genome)
1) Geranylgeranyl diphosphate <=> Prephytoene diphosphate. 2 Geranylgeranyl diphosphate <=> Diphosphate + Prephytoene diphosphate (R02065, EC 2.5.1.32). Catalysed by 15-cis-phytoene synthase: ABE28_013815.
2) Prephytoene diphosphate <=> 15-cis-Phytoene. Prephytoene diphosphate <=> Diphosphate + 15-cis-Phytoene (R04218, EC 2.5.1.32). Catalysed by 15-cis-phytoene synthase: ABE28_013815.
3) 15-cis-Phytoene <=> 15,9'-dicis-Phytofluene. Reaction R09653. No gene is listed for this step.
4) 15,9'-dicis-Phytofluene <=> 9,15,9'-tricis-zeta-Carotene. Reaction R09654. No gene is listed for this step.
5) 9,15,9'-tricis-zeta-Carotene <=> 9,9'-dicis-zeta-Carotene. Reaction R09655. No gene is listed for this step.
6) 9,9'-dicis-zeta-Carotene <=> 7,9,9'-tricis-Neurosporene. Reaction R09656. No gene is listed for this step.
7) 7,9,9'-tricis-Neurosporene <=> 7,9,7',9'-tetracis-Lycopene. Reaction R09658. No gene is listed for this step.
8) 7,9,7',9'-tetracis-Lycopene <=> Lycopene. Reaction R07512. No gene is listed for this step.
9) From the product of step 2: 15-cis-Phytoene <=> all-trans-Phytofluene. 15-cis-Phytoene + Acceptor <=> all-trans-Phytofluene + Reduced acceptor (R09692, EC 1.3.99.28, 1.3.99.29, 1.3.99.31). Catalysed by phytoene desaturase: ABE28_002635, ABE28_013820.
10) all-trans-Phytofluene <=> all-trans-zeta-Carotene. all-trans-Phytofluene + Acceptor <=> all-trans-zeta-Carotene + Reduced acceptor (R04787, EC 1.3.99.28, 1.3.99.29, 1.3.99.31). Catalysed by phytoene desaturase: ABE28_002635, ABE28_013820.
11) all-trans-zeta-Carotene <=> all-trans-Neurosporene. all-trans-zeta-Carotene + Reduced acceptor + Oxygen <=> all-trans-Neurosporene + 2 H2O + Acceptor (R04798, EC 1.3.99.26, 1.3.99.28, 1.3.99.31). Catalysed by phytoene desaturase: ABE28_002635, ABE28_013820.
12) all-trans-Neurosporene <=> Lycopene. all-trans-Neurosporene + Reduced acceptor + Oxygen <=> Lycopene + Acceptor + 2 H2O (R04800, EC 1.3.99.26, 1.3.99.31). Catalysed by phytoene desaturase: ABE28_002635, ABE28_013820.

## Bacilysin biosynthesis, prephenate => bacilysin (module M00787, complete in this genome)
1) Prephenate <=> 3-[(4R)-4-Hydroxycyclohexa-1,5-dien-1-yl]-2-oxopropanoate. Prephenate <=> 3-[(4R)-4-Hydroxycyclohexa-1,5-dien-1-yl]-2-oxopropanoate + CO2 (R10934, EC 4.1.1.100). Catalysed by prephenate decarboxylase: ABE28_019115.
2) 3-[(4R)-4-Hydroxycyclohexa-1,5-dien-1-yl]-2-oxopropanoate <=> 3-[(1E,4R)-4-Hydroxycyclohex-2-en-1-ylidene]-2-oxopropanoate (R11065, EC 5.3.3.19). Catalysed by 3-[(4R)-4-hydroxycyclohexa-1,5-dien-1-yl]-2-oxopropanoate isomerase: ABE28_019120.
3) 3-[(1E,4R)-4-Hydroxycyclohex-2-en-1-ylidene]-2-oxopropanoate => (3E)-3-[(1R,5R,6S)-5-Hydroxy-7-oxabicyclo[4.1.0]heptan-2-ylidene]-2-oxopropanoate. Reaction R11066. No gene is listed for this step.
4) (3E)-3-[(1R,5R,6S)-5-Hydroxy-7-oxabicyclo[4.1.0]heptan-2-ylidene]-2-oxopropanoate <=> 3-[(1R,2S,5R,6S)-5-Hydroxy-7-oxabicyclo[4.1.0]heptan-2-yl]-2-oxopropanoate. (3E)-3-[(1R,5R,6S)-5-Hydroxy-7-oxabicyclo[4.1.0]heptan-2-ylidene]-2-oxopropanoate + NADH + H+ <=> 3-[(1R,2S,5R,6S)-5-Hydroxy-7-oxabicyclo[4.1.0]heptan-2-yl]-2-oxopropanoate + NAD+ (R11067). Catalysed by bacilysin biosynthesis oxidoreductase BacG: ABE28_019105.
5) 3-[(1R,2S,5R,6S)-5-Hydroxy-7-oxabicyclo[4.1.0]heptan-2-yl]-2-oxopropanoate <=> L-Dihydroanticapsin. 3-[(1R,2S,5R,6S)-5-Hydroxy-7-oxabicyclo[4.1.0]heptan-2-yl]-2-oxopropanoate + L-Phenylalanine <=> L-Dihydroanticapsin + Phenylpyruvate (R11068). Catalysed by bacilysin biosynthesis transaminase BacF: ABE28_019140.
6) L-Dihydroanticapsin <=> L-Anticapsin. L-Dihydroanticapsin + NAD+ <=> L-Anticapsin + NADH + H+ (R10917, EC 1.1.1.385). Catalysed by dihydroanticapsin dehydrogenase: ABE28_019125.
7) L-Anticapsin <=> Bacilysin. L-Anticapsin + L-Alanine + ATP <=> Bacilysin + Orthophosphate + ADP (R11064, EC 6.3.2.49). Catalysed by L-alanine-L-anticapsin ligase: ABE28_019130.

## Pantothenate biosynthesis, valine/L-aspartate => pantothenate (module M00119, complete in this genome)
1) L-Valine <=> 3-Methyl-2-oxobutanoic acid. Reaction R01214 (ABE28_012185), as in step 5 of module M00019.
2) 3-Methyl-2-oxobutanoic acid <=> 2-Dehydropantoate. 5,10-Methylenetetrahydrofolate + 3-Methyl-2-oxobutanoic acid + H2O <=> Tetrahydrofolate + 2-Dehydropantoate (R01226, EC 2.1.2.11). Catalysed by 3-methyl-2-oxobutanoate hydroxymethyltransferase: ABE28_014140.
3) 2-Dehydropantoate <=> (R)-Pantoate. (R)-Pantoate + NADP+ <=> 2-Dehydropantoate + NADPH + H+ (R02472, EC 1.1.1.169). Catalysed by 2-dehydropantoate 2-reductase: ABE28_002455, ABE28_007460, ABE28_019940.
4) New starting compound: L-Aspartate <=> beta-Alanine. L-Aspartate <=> beta-Alanine + CO2 (R00489, EC 4.1.1.11). Catalysed by aspartate 1-decarboxylase: ABE28_014130.
5) (R)-Pantoate + beta-Alanine <=> Pantothenate. ATP + (R)-Pantoate + beta-Alanine <=> AMP + Diphosphate + Pantothenate (R02473, EC 6.3.2.1). Catalysed by pantoate--beta-alanine ligase: ABE28_014135.

## Leucine biosynthesis, 2-oxoisovalerate => 2-oxoisocaproate (module M00432, complete in this genome)
1) 3-Methyl-2-oxobutanoic acid + Acetyl-CoA <=> alpha-Isopropylmalate. alpha-Isopropylmalate + CoA <=> Acetyl-CoA + 3-Methyl-2-oxobutanoic acid + H2O (R01213, EC 2.3.3.13). Catalysed by 2-isopropylmalate synthase: ABE28_016530.
2) alpha-Isopropylmalate <=> (2R,3S)-3-Isopropylmalate. alpha-Isopropylmalate <=> 2-Isopropylmaleate + H2O (R03968, EC 4.2.1.33). Catalysed by 3-isopropylmalate/(R)-2-methylmalate dehydratase large subunit: ABE28_016520; 3-isopropylmalate/(R)-2-methylmalate dehydratase small subunit: ABE28_016515. Then: (2R,3S)-3-Isopropylmalate <=> 2-Isopropylmaleate + H2O (R04001, EC 4.2.1.33). Catalysed by 3-isopropylmalate/(R)-2-methylmalate dehydratase large subunit: ABE28_016520; 3-isopropylmalate/(R)-2-methylmalate dehydratase small subunit: ABE28_016515.
3) (2R,3S)-3-Isopropylmalate => 4-Methyl-2-oxopentanoate. (2R,3S)-3-Isopropylmalate + NAD+ <=> (2S)-2-Isopropyl-3-oxosuccinate + NADH + H+ (R04426, EC 1.1.1.85). Catalysed by 3-isopropylmalate dehydrogenase: ABE28_016525. Then: 4-Methyl-2-oxopentanoate + CO2 <=> (2S)-2-Isopropyl-3-oxosuccinate (R01652). Non-enzymatic.

## C10-C20 isoprenoid biosynthesis, bacteria (module M00364, complete in this genome)
1) Dimethylallyl diphosphate + Isopentenyl diphosphate <=> Geranyl diphosphate. Dimethylallyl diphosphate + Isopentenyl diphosphate <=> Diphosphate + Geranyl diphosphate (R01658, EC 2.5.1.1). Catalysed by geranylgeranyl diphosphate synthase, type II: ABE28_014930.
2) Geranyl diphosphate + Isopentenyl diphosphate <=> trans,trans-Farnesyl diphosphate. Geranyl diphosphate + Isopentenyl diphosphate <=> Diphosphate + trans,trans-Farnesyl diphosphate (R02003, EC 2.5.1.10). Catalysed by geranylgeranyl diphosphate synthase, type II: ABE28_014930.
3) trans,trans-Farnesyl diphosphate + Isopentenyl diphosphate <=> Geranylgeranyl diphosphate. trans,trans-Farnesyl diphosphate + Isopentenyl diphosphate <=> Diphosphate + Geranylgeranyl diphosphate (R02061, EC 2.5.1.29). Catalysed by geranylgeranyl diphosphate synthase, type II: ABE28_014930.

## Cysteine biosynthesis, serine => cysteine (module M00021, complete in this genome)
1) L-Serine <=> O-Acetyl-L-serine. L-Serine + Acetyl-CoA <=> O-Acetyl-L-serine + CoA (R00586, EC 2.3.1.30). Catalysed by serine O-acetyltransferase: ABE28_000475.
2) O-Acetyl-L-serine + Hydrogen sulfide <=> L-Cysteine. O-Acetyl-L-serine + Hydrogen sulfide <=> L-Cysteine + Acetate (R00897, EC 2.5.1.47). Catalysed by cysteine synthase: ABE28_000375, ABE28_005645, ABE28_024010.

## Heme biosynthesis, plants and bacteria, glutamate => heme (module M00121, partly present)
1) L-Glutamate <=> L-Glutamyl-tRNA(Glu). Reaction R05578. No gene is listed for this step.
2) L-Glutamyl-tRNA(Glu) <=> (S)-4-Amino-5-oxopentanoate. Reaction R04109 (ABE28_016470), as in step 1 of module M00846.
3) (S)-4-Amino-5-oxopentanoate <=> 5-Aminolevulinate. Reaction R02272 (ABE28_003705, ABE28_016445), as in step 2 of module M00846.
4) 5-Aminolevulinate <=> Porphobilinogen. Reaction R00036 (ABE28_016450), as in step 3 of module M00846.
5) Porphobilinogen <=> Hydroxymethylbilane. Reaction R00084 (ABE28_016460), as in step 4 of module M00846.
6) Hydroxymethylbilane <=> Uroporphyrinogen III. Reaction R03165 (ABE28_016455, ABE28_017515, ABE28_017510), as in step 5 of module M00846.
7) Uroporphyrinogen III <=> Coproporphyrinogen III. Uroporphyrinogen III <=> Coproporphyrinogen III + 4 CO2 (R03197, EC 4.1.1.37). Catalysed by uroporphyrinogen decarboxylase: ABE28_005785.
8) Coproporphyrinogen III <=> Protoporphyrinogen IX. Coproporphyrinogen III + 2 S-Adenosyl-L-methionine <=> Protoporphyrinogen IX + 2 CO2 + 2 L-Methionine + 2 5'-Deoxyadenosine (R06895, EC 1.3.98.3). Catalysed by oxygen-independent coproporphyrinogen III oxidase: ABE28_015525.
9) Protoporphyrinogen IX <=> Protoporphyrin. Protoporphyrinogen IX + 3 Oxygen <=> Protoporphyrin + 3 Hydrogen peroxide (R03222, EC 1.3.3.4). Catalysed by protoporphyrinogen/coproporphyrinogen III oxidase: ABE28_001050.
10) Protoporphyrin <=> Heme. Protoporphyrin + Fe2+ <=> Heme + 2 H+ (R00310, EC 4.98.1.1). Catalysed by protoporphyrin/coproporphyrin ferrochelatase: ABE28_005790.

## Riboflavin biosynthesis, plants and bacteria, GTP => riboflavin/FMN/FAD (module M00125, partly present)
1) GTP <=> 2,5-Diamino-6-(5-phospho-D-ribosylamino)pyrimidin-4(3H)-one. GTP + 4 H2O <=> Formate + 2,5-Diamino-6-(5-phospho-D-ribosylamino)pyrimidin-4(3H)-one + 2 Orthophosphate (R00425, EC 3.5.4.25). Catalysed by GTP cyclohydrolase II: ABE28_021525.
2) 2,5-Diamino-6-(5-phospho-D-ribosylamino)pyrimidin-4(3H)-one <=> 5-Amino-6-(5'-phosphoribosylamino)uracil. 2,5-Diamino-6-(5-phospho-D-ribosylamino)pyrimidin-4(3H)-one + H2O <=> 5-Amino-6-(5'-phosphoribosylamino)uracil + Ammonia (R03459, EC 3.5.4.26). Catalysed by diaminohydroxyphosphoribosylaminopyrimidine deaminase / 5-amino-6-(5-phosphoribosylamino)uracil reductase: ABE28_021520.
3) 5-Amino-6-(5'-phosphoribosylamino)uracil <=> 5-Amino-6-(5'-phospho-D-ribitylamino)uracil. 5-Amino-6-(5'-phospho-D-ribitylamino)uracil + NADP+ <=> 5-Amino-6-(5'-phosphoribosylamino)uracil + NADPH + H+ (R03458, EC 1.1.1.193). Catalysed by diaminohydroxyphosphoribosylaminopyrimidine deaminase / 5-amino-6-(5-phosphoribosylamino)uracil reductase: ABE28_021520.
4) 5-Amino-6-(5'-phospho-D-ribitylamino)uracil <=> 5-Amino-6-(1-D-ribitylamino)uracil. 5-Amino-6-(5'-phospho-D-ribitylamino)uracil + H2O <=> 5-Amino-6-(1-D-ribitylamino)uracil + Orthophosphate (R07280, EC 3.1.3.104). Catalysed by 5-amino-6-(5-phospho-D-ribitylamino)uracil phosphatase: ABE28_005995, ABE28_012430.
